# Cardiolipin Biosynthesis CL(13:0/a-13:0/15:0/i-21:0) (PW197750)

Organism: Homo sapiens
Category: Metabolic

## Reactions among these elements
1. Dihydroxyacetone phosphate + NADH => Glycerol 3-phosphate + NAD; catalysed by Glycerol-3-phosphate dehydrogenase [NAD(+)], cytoplasmic (GPD1)

## Proteins
Glycerol-3-phosphate dehydrogenase [NAD(+)], cytoplasmic (GPD1, P21695); 1-Acyl-sn-glycerol-3-phosphate acyltransferase epsilon (AGPAT5, Q9NUQ2); Phosphatidate cytidylyltransferase 2 (CDS2, O95674); CDP-diacylglycerol--glycerol-3-phosphate 3-phosphatidyltransferase, mitochondrial (PGS1, Q32NB8); Phosphatidylglycerophosphatase and protein-tyrosine phosphatase 1 (PTPMT1, Q8WUK0); Cardiolipin synthase (CRLS1, Q9UJA2); Glycerol-3-phosphate acyltransferase

## Genes in the diagram
GPAM

## Metabolites
Anteisotridecanoyl-CoA; Coenzyme A; Cytidine monophosphate; Cytidine triphosphate; Dihydroxyacetone phosphate; Glycerol 3-phosphate; Hydrogen Ion; NAD; NADH; PG(16:0/16:0); Phosphate; Pyrophosphate; Tridecanoyl-CoA; Water

## Description
Cardiolipin (CL) is an important component of the inner mitochondrial membrane where it constitutes about 20% of the total lipid composition. It is essential for the optimal function of numerous enzymes that are involved in mitochondrial energy metabolism (Wikipedia). Cardiolipin biosynthesis occurs mainly in the mitochondria, but there also exists an alternative synthesis route for CDP-diacylglycerol that takes place in the endoplasmic reticulum. This second route may supplement this pathway. All membrane-localized enzymes are coloured dark green in the image. First, dihydroxyacetone phosphate (or glycerone phosphate) from glycolysis is used by the cytosolic enzyme glycerol-3-phosphate dehydrogenase [NAD(+)] to synthesize sn-glycerol 3-phosphate. Second, the mitochondrial outer membrane enzyme glycerol-3-phosphate acyltransferase esterifies an acyl-group to the sn-1 position of sn-glycerol 3-phosphate to form 1-acyl-sn-glycerol 3-phosphate (lysophosphatidic acid or LPA). Third, the enzyme 1-acyl-sn-glycerol-3-phosphate acyltransferase converts LPA into phosphatidic acid (PA or 1,2-diacyl-sn-glycerol 3-phosphate) by esterifying an acyl-group to the sn-2 position of the glycerol backbone. PA is then transferred to the inner mitochondrial membrane to continue cardiolipin synthesis. Fourth, magnesium-dependent phosphatidate cytidylyltransferase catalyzes the conversion of PA into CDP-diacylglycerol. Fifth, CDP-diacylglycerol--glycerol-3-phosphate 3-phosphatidyltransferase synthesizes phosphatidylglycerophosphate (PGP). Sixth, phosphatidylglycerophosphatase and protein-tyrosine phosphatase dephosphorylates PGP to form phosphatidylglycerol (PG). Last, cardiolipin synthase catalyzes the synthesis of cardiolipin by transferring a phosphatidyl group from a second CDP-diacylglycerol to PG. It requires a divalent metal cation cofactor.

## References
PMID 16678169, PMID 21173190, PMID 22409430, PMID 18238778, PMID 16460752